Fatty acid synthesis in Cutibacterium acnes HL036PA1
Subsystem of AGORA2 Cutibacterium acnes HL036PA1, a genome-scale metabolic model of Cutibacterium acnes HL036PA1, version 2.01. It holds 117 reactions and 10 genes.

1. 2-methylpropionyl-ACPmalonyl-[acyl-carrier-protein] C-acyltransferase (decarboxylating) (3OAS2M3), EC 2.3.1.41
   2-methylpropionyl-ACP,isobutyryl-ACP + H+ + Malonyl-[acyl-carrier protein] -> 4-methyl-3-oxo-pentanoyl-ACP + acyl carrier protein + CO2  (cytosol)
   Genes: HMPREF9604_RS02940 and HMPREF9604_RS02930

2. 4-methyl-3-oxo-pentanoyl-ACPNADP+ oxidoreductase (3OAR4M5), EC 1.1.1.100
   4-methyl-3-oxo-pentanoyl-ACP + H+ + NADPH <-> 4-methyl-3-hydroxy-pentanoyl-ACP + NADP+  (cytosol)
   Genes: HMPREF9604_RS00425 or HMPREF9604_RS08125 or HMPREF9604_RS10760

3. 3-methylbutanoyl-ACPmalonyl-[acyl-carrier-protein] C-acyltransferase (decarboxylating) (3OAS3M4), EC 2.3.1.41
   3-methylbutanoyl-ACP,isovaleryl-ACP + H+ + Malonyl-[acyl-carrier protein] -> 5-methyl-3-oxo-hexanoyl-ACP + acyl carrier protein + CO2  (cytosol)
   Genes: HMPREF9604_RS02940 and HMPREF9604_RS02930

4. 5-methyl-3-oxo-hexanoyl-ACPNADP+ oxidoreductase (3OAR5M6), EC 1.1.1.100
   5-methyl-3-oxo-hexanoyl-ACP + H+ + NADPH <-> 5-methyl-3-hydroxy-hexanoyl-ACP + NADP+  (cytosol)
   Genes: HMPREF9604_RS10760 or HMPREF9604_RS08125 or HMPREF9604_RS00425

5. 5-methyl-3-hydroxy-hexanoyl-ACP hydro-lyase (3HAD5M6), EC 4.2.1.59
   5-methyl-3-hydroxy-hexanoyl-ACP -> 5-methyl-trans-hex-2-enoyl-ACP + H2O  (cytosol)

6. 5-methyl-trans-hex-2-enoyl-ACPNAD+ oxidoreductase (A-specific) (EAR5M6x), EC 1.3.1.9
   5-methyl-trans-hex-2-enoyl-ACP + H+ + NADH -> 5-methyl-hexanoyl-ACP + NAD+  (cytosol)
   Genes: HMPREF9604_RS10755

7. 5-methyl-hexanoyl-ACPmalonyl-[acyl-carrier-protein] C-acyltransferase (decarboxylating) (3OAS5M6), EC 2.3.1.41
   5-methyl-hexanoyl-ACP + H+ + Malonyl-[acyl-carrier protein] -> 7-methyl-3-oxo-octanoyl-ACP + acyl carrier protein + CO2  (cytosol)
   Genes: HMPREF9604_RS02940 and HMPREF9604_RS02930

8. 7-methyl-3-oxo-octanoyl-ACPNADP+ oxidoreductase (3OAR7M8), EC 1.1.1.100
   7-methyl-3-oxo-octanoyl-ACP + H+ + NADPH <-> 7-methyl-3-hydroxy-octanoyl-ACP + NADP+  (cytosol)
   Genes: HMPREF9604_RS08125 or HMPREF9604_RS10760 or HMPREF9604_RS00425

9. 7-methyl-3-hydroxy-octanoyl-ACP hydro-lyase (3HAD7M8), EC 4.2.1.59
   7-methyl-3-hydroxy-octanoyl-ACP -> 7-methyl-trans-oct-2-enoyl-ACP + H2O  (cytosol)

10. 7-methyl-trans-oct-2-enoyl-ACPNAD+ oxidoreductase (A-specific) (EAR7M8x), EC 1.3.1.9
   7-methyl-trans-oct-2-enoyl-ACP + H+ + NADH -> 7-methyl-octanoyl-ACP + NAD+  (cytosol)
   Genes: HMPREF9604_RS10755

11. 7-methyl-octanoyl-ACPmalonyl-[acyl-carrier-protein] C-acyltransferase (decarboxylating) (3OAS7M8), EC 2.3.1.41
   7-methyl-octanoyl-ACP + H+ + Malonyl-[acyl-carrier protein] -> 9-methyl-3-oxo-decanoyl-ACP + acyl carrier protein + CO2  (cytosol)
   Genes: HMPREF9604_RS02930 and HMPREF9604_RS02940

12. 9-methyl-3-oxo-decanoyl-ACPNADP+ oxidoreductase (3OAR9M10), EC 1.1.1.100
   9-methyl-3-oxo-decanoyl-ACP + H+ + NADPH <-> 9-methyl-3-hydroxy-decanoyl-ACP + NADP+  (cytosol)
   Genes: HMPREF9604_RS10760 or HMPREF9604_RS08125 or HMPREF9604_RS00425

13. 9-methyl-3-hydroxy-decanoyl-ACP hydro-lyase (3HAD9M10), EC 4.2.1.59
   9-methyl-3-hydroxy-decanoyl-ACP -> 9-methyl-trans-dec-2-enoyl-ACP + H2O  (cytosol)

14. 9-methyl-trans-dec-2-enoyl-ACPNAD+ oxidoreductase (A-specific) (EAR9M10x), EC 1.3.1.9
   9-methyl-trans-dec-2-enoyl-ACP + H+ + NADH -> 9-methyl-decanoyl-ACP + NAD+  (cytosol)
   Genes: HMPREF9604_RS10755

15. 9-methyl-decanoyl-ACPmalonyl-[acyl-carrier-protein] C-acyltransferase (decarboxylating) (3OAS9M10), EC 2.3.1.41
   9-methyl-decanoyl-ACP + H+ + Malonyl-[acyl-carrier protein] -> 11-methyl-3-oxo-dodecanoyl-ACP + acyl carrier protein + CO2  (cytosol)
   Genes: HMPREF9604_RS02940 and HMPREF9604_RS02930

16. 11-methyl-3-oxo-dodecanoyl-ACPNADP+ oxidoreductase (3OAR11M12), EC 1.1.1.100
   11-methyl-3-oxo-dodecanoyl-ACP + H+ + NADPH <-> 11-methyl-3-hydroxy-dodecanoyl-ACP + NADP+  (cytosol)
   Genes: HMPREF9604_RS08125 or HMPREF9604_RS10760 or HMPREF9604_RS00425

17. 11-methyl-3-hydroxy-dodecanoyl-ACP hydro-lyase (3HAD11M12), EC 4.2.1.59
   11-methyl-3-hydroxy-dodecanoyl-ACP -> 11-methyl-trans-dodec-2-enoyl-ACP + H2O  (cytosol)

18. 11-methyl-trans-dodec-2-enoyl-ACPNAD+ oxidoreductase (A-specific) (EAR11M12x), EC 1.3.1.9
   11-methyl-trans-dodec-2-enoyl-ACP + H+ + NADH -> 11-methyl-dodecanoyl-ACP + NAD+  (cytosol)
   Genes: HMPREF9604_RS10755

19. 11-methyl-dodecanoyl-ACPmalonyl-[acyl-carrier-protein] C-acyltransferase (decarboxylating) (3OAS11M12), EC 2.3.1.41
   11-methyl-dodecanoyl-ACP + H+ + Malonyl-[acyl-carrier protein] -> 13-methyl-3-oxo-tetra-decanoyl-ACP + acyl carrier protein + CO2  (cytosol)
   Genes: HMPREF9604_RS02930 and HMPREF9604_RS02940

20. 13-methyl-3-oxo-tetra-decanoyl-ACPNADP+ oxidoreductase (3OAR13M14), EC 1.1.1.100
   13-methyl-3-oxo-tetra-decanoyl-ACP + H+ + NADPH <-> 13-methyl-3-hydroxy-tetra-decanoyl-ACP + NADP+  (cytosol)
   Genes: HMPREF9604_RS00425 or HMPREF9604_RS08125 or HMPREF9604_RS10760

21. 13-methyl-3-hydroxy-tetra-decanoyl-ACP hydro-lyase (3HAD13M14), EC 4.2.1.59
   13-methyl-3-hydroxy-tetra-decanoyl-ACP -> 13-methyl-trans-tetra-dec-2-enoyl-ACP + H2O  (cytosol)

22. 13-methyl-trans-tetra-dec-2-enoyl-ACPNAD+ oxidoreductase (A-specific) (EAR13M14x), EC 1.3.1.9
   13-methyl-trans-tetra-dec-2-enoyl-ACP + H+ + NADH -> 13-methyl-tetra-decanoyl-ACP + NAD+  (cytosol)
   Genes: HMPREF9604_RS10755

23. 13-methyl-tetra-decanoyl-ACPmalonyl-[acyl-carrier-protein] C-acyltransferase (decarboxylating) (3OAS13M14), EC 2.3.1.41
   13-methyl-tetra-decanoyl-ACP + H+ + Malonyl-[acyl-carrier protein] -> 15-methyl-3-oxo-hexa-decanoyl-ACP + acyl carrier protein + CO2  (cytosol)
   Genes: HMPREF9604_RS02930 and HMPREF9604_RS02940

24. 15-methyl-3-oxo-hexa-decanoyl-ACPNADP+ oxidoreductase (3OAR15M16), EC 1.1.1.100
   15-methyl-3-oxo-hexa-decanoyl-ACP + H+ + NADPH <-> 15-methyl-3-hydroxy-hexa-decanoyl-ACP + NADP+  (cytosol)
   Genes: HMPREF9604_RS08125 or HMPREF9604_RS10760 or HMPREF9604_RS00425

25. 15-methyl-3-hydroxy-hexa-decanoyl-ACP hydro-lyase (3HAD15M16), EC 4.2.1.59
   15-methyl-3-hydroxy-hexa-decanoyl-ACP -> 15-methyl-trans-hexa-dec-2-enoyl-ACP + H2O  (cytosol)

26. 15-methyl-trans-hexa-dec-2-enoyl-ACPNAD+ oxidoreductase (A-specific) (EAR15M16x), EC 1.3.1.9
   15-methyl-trans-hexa-dec-2-enoyl-ACP + H+ + NADH -> 15-methyl-hexa-decanoyl-ACP + NAD+  (cytosol)
   Genes: HMPREF9604_RS10755

27. 4-methyl-3-oxo-hexanoyl-ACPmalonyl-[acyl-carrier-protein] C-acyltransferase (decarboxylating) (3OAS4M3O6), EC 2.3.1.41
   2-methylbutanoyl-ACP,2-methylbutyryl-ACP + H+ + Malonyl-[acyl-carrier protein] -> 4-methyl-3-oxo-hexanoyl-ACP + acyl carrier protein + CO2  (cytosol)
   Genes: HMPREF9604_RS02930 and HMPREF9604_RS02940

28. 4-methyl-3-oxo-hexanoyl-ACPNADP+ oxidoreductase (3OAR4M6), EC 1.1.1.100
   4-methyl-3-oxo-hexanoyl-ACP + H+ + NADPH <-> 4-methyl-3-hydroxy-hexanoyl-ACP + NADP+  (cytosol)
   Genes: HMPREF9604_RS08125 or HMPREF9604_RS10760 or HMPREF9604_RS00425

29. 4-methyl-3-hydroxy-hexanoyl-ACP hydro-lyase (3HAD4M6), EC 4.2.1.59
   4-methyl-3-hydroxy-hexanoyl-ACP -> 4-methyl-trans-hex-2-enoyl-ACP + H2O  (cytosol)

30. 4-methyl-trans-hex-2-enoyl-ACPNAD+ oxidoreductase (A-specific) (EAR4M6x), EC 1.3.1.9
   4-methyl-trans-hex-2-enoyl-ACP + H+ + NADH -> 4-methyl-hexanoyl-ACP + NAD+  (cytosol)
   Genes: HMPREF9604_RS10755

31. 4-methyl-hexanoyl-ACPmalonyl-[acyl-carrier-protein] C-acyltransferase (decarboxylating) (3OAS4M6), EC 2.3.1.41
   4-methyl-hexanoyl-ACP + H+ + Malonyl-[acyl-carrier protein] -> 6-methyl-3-oxo-octanoyl-ACP + acyl carrier protein + CO2  (cytosol)
   Genes: HMPREF9604_RS02930 and HMPREF9604_RS02940

32. 6-methyl-3-oxo-octanoyl-ACPNADP+ oxidoreductase (3OAR6M8), EC 1.1.1.100
   6-methyl-3-oxo-octanoyl-ACP + H+ + NADPH <-> 6-methyl-3-hydroxy-octanoyl-ACP + NADP+  (cytosol)
   Genes: HMPREF9604_RS10760 or HMPREF9604_RS08125 or HMPREF9604_RS00425

33. 6-methyl-3-hydroxy-octanoyl-ACP hydro-lyase (3HAD6M8), EC 4.2.1.59
   6-methyl-3-hydroxy-octanoyl-ACP -> 6-methyl-trans-oct-2-enoyl-ACP + H2O  (cytosol)

34. 6-methyl-trans-oct-2-enoyl-ACPNAD+ oxidoreductase (A-specific) (EAR6M8x), EC 1.3.1.9
   6-methyl-trans-oct-2-enoyl-ACP + H+ + NADH -> 6-methyl-octanoyl-ACP + NAD+  (cytosol)
   Genes: HMPREF9604_RS10755

35. 6-methyl-octanoyl-ACPmalonyl-[acyl-carrier-protein] C-acyltransferase (decarboxylating) (3OAS6M8), EC 2.3.1.41
   6-methyl-octanoyl-ACP + H+ + Malonyl-[acyl-carrier protein] -> 8-methyl-3-oxo-decanoyl-ACP + acyl carrier protein + CO2  (cytosol)
   Genes: HMPREF9604_RS02940 and HMPREF9604_RS02930

36. 8-methyl-3-oxo-decanoyl-ACPNADP+ oxidoreductase (3OAR8M10), EC 1.1.1.100
   8-methyl-3-oxo-decanoyl-ACP + H+ + NADPH <-> 8-methyl-3-hydroxy-decanoyl-ACP + NADP+  (cytosol)
   Genes: HMPREF9604_RS00425 or HMPREF9604_RS08125 or HMPREF9604_RS10760

37. 8-methyl-3-hydroxy-decanoyl-ACP hydro-lyase (3HAD8M10), EC 4.2.1.59
   8-methyl-3-hydroxy-decanoyl-ACP -> 8-methyl-trans-dec-2-enoyl-ACP + H2O  (cytosol)

38. 8-methyl-trans-dec-2-enoyl-ACPNAD+ oxidoreductase (A-specific) (EAR8M10x), EC 1.3.1.9
   8-methyl-trans-dec-2-enoyl-ACP + H+ + NADH -> 8-methyl-decanoyl-ACP + NAD+  (cytosol)
   Genes: HMPREF9604_RS10755

39. 8-methyl-decanoyl-ACPmalonyl-[acyl-carrier-protein] C-acyltransferase (decarboxylating) (3OAS8M10), EC 2.3.1.41
   8-methyl-decanoyl-ACP + H+ + Malonyl-[acyl-carrier protein] -> 10-methyl-3-oxo-dodecanoyl-ACP + acyl carrier protein + CO2  (cytosol)
   Genes: HMPREF9604_RS02930 and HMPREF9604_RS02940

40. 10-methyl-3-oxo-dodecanoyl-ACPNADP+ oxidoreductase (3OAR10M12), EC 1.1.1.100
   10-methyl-3-oxo-dodecanoyl-ACP + H+ + NADPH <-> 10-methyl-3-hydroxy-dodecanoyl-ACP + NADP+  (cytosol)
   Genes: HMPREF9604_RS08125 or HMPREF9604_RS10760 or HMPREF9604_RS00425

41. 10-methyl-3-hydroxy-dodecanoyl-ACP hydro-lyase (3HAD10M12), EC 4.2.1.59
   10-methyl-3-hydroxy-dodecanoyl-ACP -> 10-methyl-trans-dodec-2-enoyl-ACP + H2O  (cytosol)

42. 10-methyl-trans-dodec-2-enoyl-ACPNAD+ oxidoreductase (A-specific) (EAR10M12x), EC 1.3.1.9
   10-methyl-trans-dodec-2-enoyl-ACP + H+ + NADH -> 10-methyl-dodecanoyl-ACP + NAD+  (cytosol)
   Genes: HMPREF9604_RS10755

43. 10-methyl-dodecanoyl-ACPmalonyl-[acyl-carrier-protein] C-acyltransferase (decarboxylating) (3OAS10M12), EC 2.3.1.41
   10-methyl-dodecanoyl-ACP + H+ + Malonyl-[acyl-carrier protein] -> 12-methyl-3-oxo-tetra-decanoyl-ACP + acyl carrier protein + CO2  (cytosol)
   Genes: HMPREF9604_RS02930 and HMPREF9604_RS02940

44. 12-methyl-3-oxo-tetra-decanoyl-ACPNADP+ oxidoreductase (3OAR12M14), EC 1.1.1.100
   12-methyl-3-oxo-tetra-decanoyl-ACP + H+ + NADPH <-> 12-methyl-3-hydroxy-tetra-decanoyl-ACP + NADP+  (cytosol)
   Genes: HMPREF9604_RS00425 or HMPREF9604_RS08125 or HMPREF9604_RS10760

45. 12-methyl-3-hydroxy-tetra-decanoyl-ACP hydro-lyase (3HAD12M14), EC 4.2.1.59
   12-methyl-3-hydroxy-tetra-decanoyl-ACP -> 12-methyl-trans-tetra-dec-2-enoyl-ACP + H2O  (cytosol)

46. 12-methyl-trans-tetra-dec-2-enoyl-ACPNAD+ oxidoreductase (A-specific) (EAR12M14x), EC 1.3.1.9
   12-methyl-trans-tetra-dec-2-enoyl-ACP + H+ + NADH -> 12-methyl-tetra-decanoyl-ACP + NAD+  (cytosol)
   Genes: HMPREF9604_RS10755

47. 12-methyl-tetra-decanoyl-ACPmalonyl-[acyl-carrier-protein] C-acyltransferase (decarboxylating) (3OAS12M14), EC 2.3.1.41
   12-methyl-tetra-decanoyl-ACP + H+ + Malonyl-[acyl-carrier protein] -> 14-methyl-3-oxo-hexa-decanoyl-ACP + acyl carrier protein + CO2  (cytosol)
   Genes: HMPREF9604_RS02940 and HMPREF9604_RS02930

48. 14-methyl-3-oxo-hexa-decanoyl-ACPNADP+ oxidoreductase (3OAR14M16), EC 1.1.1.100
   14-methyl-3-oxo-hexa-decanoyl-ACP + H+ + NADPH <-> 14-methyl-3-hydroxy-hexa-decanoyl-ACP + NADP+  (cytosol)
   Genes: HMPREF9604_RS10760 or HMPREF9604_RS08125 or HMPREF9604_RS00425

49. 14-methyl-3-hydroxy-hexa-decanoyl-ACP hydro-lyase (3HAD14M16), EC 4.2.1.59
   14-methyl-3-hydroxy-hexa-decanoyl-ACP -> 14-methyl-trans-hexa-dec-2-enoyl-ACP + H2O  (cytosol)

50. 14-methyl-trans-hexa-dec-2-enoyl-ACPNAD+ oxidoreductase (A-specific) (EAR14M16x), EC 1.3.1.9
   14-methyl-trans-hexa-dec-2-enoyl-ACP + H+ + NADH -> 14-methyl-hexa-decanoyl-ACP + NAD+  (cytosol)
   Genes: HMPREF9604_RS10755

51. 10-methyl-trans-undec-2-enoyl-ACPNAD+ oxidoreductase (A-specific) (EAR10M11x), EC 1.3.1.9
   10-methyl-trans-undec-2-enoyl-ACP + H+ + NADH -> 10-methyl-undecanoyl-ACP + NAD+  (cytosol)
   Genes: HMPREF9604_RS10755

52. 10-methyl-undecanoyl-ACPmalonyl-[acyl-carrier-protein] C-acyltransferase (decarboxylating) (3OAS10M11), EC 2.3.1.41
   10-methyl-undecanoyl-ACP + H+ + Malonyl-[acyl-carrier protein] -> 12-methyl-3-oxo-tridecanoyl-ACP + acyl carrier protein + CO2  (cytosol)
   Genes: HMPREF9604_RS02940 and HMPREF9604_RS02930

53. 12-methyl-3-oxo-tridecanoyl-ACPNADP+ oxidoreductase (3OAR12M13), EC 1.1.1.100
   12-methyl-3-oxo-tridecanoyl-ACP + H+ + NADPH <-> 12-methyl-3-hydroxy-tridecanoyl-ACP + NADP+  (cytosol)
   Genes: HMPREF9604_RS00425 or HMPREF9604_RS10760 or HMPREF9604_RS08125

54. 12-methyl-trans-tridec-2-enoyl-ACPNAD+ oxidoreductase (A-specific) (EAR12M13x), EC 1.3.1.9
   12-methyl-trans-tridec-2-enoyl-ACP + H+ + NADH -> 12-methyl-tridecanoyl-ACP + NAD+  (cytosol)
   Genes: HMPREF9604_RS10755

55. 12-methyl-tridecanoyl-ACPmalonyl-[acyl-carrier-protein] C-acyltransferase (decarboxylating) (3OAS12M13), EC 2.3.1.41
   12-methyl-tridecanoyl-ACP + H+ + Malonyl-[acyl-carrier protein] -> 14-methyl-3-oxo-pentadecanoyl-ACP + acyl carrier protein + CO2  (cytosol)
   Genes: HMPREF9604_RS02930 and HMPREF9604_RS02940

56. 14-methyl-3-oxo-pentadecanoyl-ACPNADP+ oxidoreductase (3OAR14M15), EC 1.1.1.100
   14-methyl-3-oxo-pentadecanoyl-ACP + H+ + NADPH <-> 14-methyl-3-hydroxy-pentadecanoyl-ACP + NADP+  (cytosol)
   Genes: HMPREF9604_RS00425 or HMPREF9604_RS08125 or HMPREF9604_RS10760

57. 14-methyl-trans-pentadec-2-enoyl-ACPNAD+ oxidoreductase (A-specific) (EAR14M15x), EC 1.3.1.9
   14-methyl-trans-pentadec-2-enoyl-ACP + H+ + NADH -> 14-methyl-pentadecanoyl-ACP + NAD+  (cytosol)
   Genes: HMPREF9604_RS10755

58. 4-methyl-trans-pent-2-enoyl-ACPNAD+ oxidoreductase (A-specific) (EAR4M5x), EC 1.3.1.9
   4-methyl-trans-pent-2-enoyl-ACP + H+ + NADH -> 4-methyl-pentanoyl-ACP + NAD+  (cytosol)
   Genes: HMPREF9604_RS10755

59. 4-methyl-pentanoyl-ACPmalonyl-[acyl-carrier-protein] C-acyltransferase (decarboxylating) (3OAS4M5), EC 2.3.1.41
   4-methyl-pentanoyl-ACP + H+ + Malonyl-[acyl-carrier protein] -> 6-methyl-3-oxo-heptanoyl-ACP + acyl carrier protein + CO2  (cytosol)
   Genes: HMPREF9604_RS02930 and HMPREF9604_RS02940

60. 6-methyl-3-oxo-heptanoyl-ACPNADP+ oxidoreductase (3OAR6M7), EC 1.1.1.100
   6-methyl-3-oxo-heptanoyl-ACP + H+ + NADPH <-> 6-methyl-3-hydroxy-heptanoyl-ACP + NADP+  (cytosol)
   Genes: HMPREF9604_RS00425 or HMPREF9604_RS08125 or HMPREF9604_RS10760

61. 6-methyl-trans-hept-2-enoyl-ACPNAD+ oxidoreductase (A-specific) (EAR6M7x), EC 1.3.1.9
   6-methyl-trans-hept-2-enoyl-ACP + H+ + NADH -> 6-methyl-heptanoyl-ACP + NAD+  (cytosol)
   Genes: HMPREF9604_RS10755

62. 6-methyl-heptanoyl-ACPmalonyl-[acyl-carrier-protein] C-acyltransferase (decarboxylating) (3OAS6M7), EC 2.3.1.41
   6-methyl-heptanoyl-ACP + H+ + Malonyl-[acyl-carrier protein] -> 8-methyl-3-oxo-nonanoyl-ACP + acyl carrier protein + CO2  (cytosol)
   Genes: HMPREF9604_RS02930 and HMPREF9604_RS02940

63. 8-methyl-3-oxo-nonanoyl-ACPNADP+ oxidoreductase (3OAR8M9), EC 1.1.1.100
   8-methyl-3-oxo-nonanoyl-ACP + H+ + NADPH <-> 8-methyl-3-hydroxy-nonanoyl-ACP + NADP+  (cytosol)
   Genes: HMPREF9604_RS10760 or HMPREF9604_RS08125 or HMPREF9604_RS00425

64. 8-methyl-trans-non-2-enoyl-ACPNAD+ oxidoreductase (A-specific) (EAR8M9x), EC 1.3.1.9
   8-methyl-trans-non-2-enoyl-ACP + H+ + NADH -> 8-methyl-nonanoyl-ACP + NAD+  (cytosol)
   Genes: HMPREF9604_RS10755

65. 8-methyl-nonanoyl-ACPmalonyl-[acyl-carrier-protein] C-acyltransferase (decarboxylating) (3OAS8M9), EC 2.3.1.41
   8-methyl-nonanoyl-ACP + H+ + Malonyl-[acyl-carrier protein] -> 10-methyl-3-oxo-undecanoyl-ACP + acyl carrier protein + CO2  (cytosol)
   Genes: HMPREF9604_RS02940 and HMPREF9604_RS02930

66. 10-methyl-3-oxo-undecanoyl-ACPNADP+ oxidoreductase (3OAR10M11), EC 1.1.1.100
   10-methyl-3-oxo-undecanoyl-ACP + H+ + NADPH <-> 10-methyl-3-hydroxy-undecanoyl-ACP + NADP+  (cytosol)
   Genes: HMPREF9604_RS08125 or HMPREF9604_RS10760 or HMPREF9604_RS00425

67. 3-hydroxyacyl-CoA dehydratase (3-hydroxybutanoyl-CoA) (ECOAH1), EC 4.2.1.17
   (S)-3-hydroxybutanoyl-CoA(4-) <-> crotonoyl-CoA(4-) + H2O  (cytosol)
   Genes: WP_002515985.1

68. 3-hydroxyacyl-CoA dehydratase (3-hydroxyisobutyryl-CoA) (ECOAH12), EC 4.2.1.17
   2-Methylprop-2-enoyl-CoA + H2O -> (S)-3-Hydroxyisobutyryl-CoA  (cytosol)
   Genes: WP_002515985.1

69. 3-hydroxyacyl-CoA dehydratase (3-hydroxyoctanoyl-CoA) (ECOAH3), EC 4.2.1.17
   (S)-3-Hydroxyoctanoyl-CoA <-> H2O + trans-Oct-2-enoyl-CoA  (cytosol)
   Genes: WP_002515985.1

70. 3-hydroxyacyl-CoA dehydratase (3-hydroxydecanoyl-CoA) (ECOAH4), EC 4.2.1.17
   (S)-3-Hydroxydecanoyl-CoA <-> trans-Dec-2-enoyl-CoA + H2O  (cytosol)
   Genes: WP_002515985.1

71. 3-hydroxyacyl-CoA dehydratase (3-hydroxydodecanoyl-CoA) (ECOAH5), EC 4.2.1.17
   (S)-3-Hydroxydodecanoyl-CoA <-> trans-Dodec-2-enoyl-CoA + H2O  (cytosol)
   Genes: WP_002515985.1

72. 3-hydroxyacyl-CoA dehydratase (3-hydroxytetradecanoyl-CoA) (ECOAH6), EC 4.2.1.17
   (S)-3-Hydroxytetradecanoyl-CoA <-> H2O + trans-Tetradec-2-enoyl-CoA  (cytosol)
   Genes: WP_002515985.1

73. 3-hydroxyacyl-CoA dehydratase (3-hydroxyhexadecanoyl-CoA) (ECOAH7), EC 4.2.1.17
   (S)-3-Hydroxyhexadecanoyl-CoA <-> H2O + trans-Hexadec-2-enoyl-CoA  (cytosol)
   Genes: WP_002515985.1

74. 2-Methylprop-2-enoyl-CoA (2-Methylbut-2-enoyl-CoA) (ECOAH9), EC 4.2.1.17
   2-methylcrotonoyl-CoA(4-) + H2O <-> (2S,3S)-3-hydroxy-2-methylbutanoyl-CoA(4-)  (cytosol)
   Genes: WP_002515985.1

75. Fatty-Acid- Coenzyme A Ligase (Tetradecanoate) (FACOAL140i), EC 6.2.1.3
   ATP + CoA + tetradecanoate (n-C14:0) -> AMP + Diphosphate + Tetradecanoyl-CoA (n-C14:0CoA)  (cytosol)
   Genes: HMPREF9604_RS11080 or HMPREF9604_RS00860 or HMPREF9604_RS06900

76. C160 Fatty Acid Activation (FACOAL160i), EC 6.2.1.3
   ATP + CoA + Hexadecanoate (n-C16:0) -> AMP + Palmitoyl-CoA (n-C16:0CoA) + Diphosphate  (cytosol)
   Genes: HMPREF9604_RS00860 or HMPREF9604_RS06900 or HMPREF9604_RS11080

77. Fatty-Acid- Coenzyme A Ligase (Hexadecenoate) (FACOAL161)
   ATP + CoA + Hexadecenoate (n-C16:1) <-> AMP + Hexadecenoyl-CoA (n-C16:1CoA) + Diphosphate  (cytosol)
   Genes: HMPREF9604_RS11080 or HMPREF9604_RS00860 or HMPREF9604_RS06900

78. C180 Fatty Acid Activation (FACOAL180i), EC 6.2.1.3
   ATP + CoA + octadecanoate (n-C18:0) -> AMP + Diphosphate + Stearoyl-CoA (n-C18:0CoA)  (cytosol)
   Genes: HMPREF9604_RS00860 or HMPREF9604_RS06900 or HMPREF9604_RS11080

79. C181 Fatty Acid Activation (FACOAL181i), EC 6.2.1.3
   ATP + CoA + octadecenoate (n-C18:1) -> AMP + Octadecenoyl-CoA (n-C18:1CoA) + Diphosphate  (cytosol)
   Genes: HMPREF9604_RS06900 or HMPREF9604_RS00860 or HMPREF9604_RS11080

80. fatty-acid--CoA ligase (ANTEISO15) (FACOALAI15), EC 6.2.1.3
   ATP + CoA + Fatty acid (Anteiso-C15:0) <-> fa4coa,Anteiso-C15:0 CoA Anteisopentadecanoyl-CoA + AMP + Diphosphate  (cytosol)
   Genes: HMPREF9604_RS11080 or HMPREF9604_RS00860 or HMPREF9604_RS06900

81. fatty-acid--CoA ligase (ANTEISO17) (FACOALAI17), EC 6.2.1.3
   ATP + CoA + Fatty acid (Anteiso-C17:0) <-> fa12coa,Anteiso-C17:0 CoA Anteisoheptadecanoyl-CoA + AMP + Diphosphate  (cytosol)
   Genes: HMPREF9604_RS11080 or HMPREF9604_RS00860 or HMPREF9604_RS06900

82. fatty-acid--CoA ligase (ISO14) (FACOALI14), EC 6.2.1.3
   ATP + CoA + Fatty acid (Iso-C14:0) <-> AMP + fa1coa,Iso-C14:0 CoA Isotetradecanoyl-CoA + Diphosphate  (cytosol)
   Genes: HMPREF9604_RS11080 or HMPREF9604_RS00860 or HMPREF9604_RS06900

83. fatty-acid--CoA ligase (ISO15) (FACOALI15), EC 6.2.1.3
   ATP + CoA + Fatty acid (Iso-C15:0) <-> AMP + fa3coa,Iso-C15:0 CoA Isopentadecanoyl-CoA + Diphosphate  (cytosol)
   Genes: HMPREF9604_RS11080 or HMPREF9604_RS00860 or HMPREF9604_RS06900

84. fatty-acid--CoA ligase (ISO16) (FACOALI16), EC 6.2.1.3
   ATP + CoA + Fatty acid (iso-C16:0) <-> AMP + fa6coa,Iso-C16:0 CoA Isohexadecanoyl-CoA + Diphosphate  (cytosol)
   Genes: HMPREF9604_RS00860 or HMPREF9604_RS06900 or HMPREF9604_RS11080

85. fatty-acid--CoA ligase (ISO17) (FACOALI17), EC 6.2.1.3
   ATP + CoA + Fatty acid (Iso-C17:0) <-> AMP + fa11coa, Iso-C17:0 CoA Isoheptadecanoyl-CoA + Diphosphate  (cytosol)
   Genes: HMPREF9604_RS11080 or HMPREF9604_RS00860 or HMPREF9604_RS06900

86. beta-ketoacyl-ACP synthase (KAS14), EC 2.3.1.41
   Acetyl-ACP + H+ + Malonyl-[acyl-carrier protein] -> acyl carrier protein + Acetoacetyl-ACP + CO2  (cytosol)
   Genes: HMPREF9604_RS02940 and HMPREF9604_RS02930

87. 3-oxoacyl-[acyl-carrier-protein] reductase (n-C4:0) (3OAR40), EC 1.1.1.100
   Acetoacetyl-ACP + H+ + NADPH <-> (3R)-3-Hydroxyacyl-[acyl-carrier protein] + NADP+  (cytosol)
   Genes: HMPREF9604_RS10760 or HMPREF9604_RS08125 or HMPREF9604_RS00425

88. 3-hydroxyacyl-[acyl-carrier-protein] dehydratase (n-C4:0) (3HAD40), EC 4.2.1.59
   (3R)-3-Hydroxyacyl-[acyl-carrier protein] -> But-2-enoyl-[acyl-carrier protein] + H2O  (cytosol)

89. enoyl-[acyl-carrier-protein] reductase (NADH) (n-C4:0) (EAR40x), EC 1.3.1.9
   But-2-enoyl-[acyl-carrier protein] + H+ + NADH -> Butyryl-ACP (n-C4:0ACP) + NAD+  (cytosol)
   Genes: HMPREF9604_RS10755

90. 3-oxoacyl-[acyl-carrier-protein] synthase (n-C6:0) (3OAS60), EC 2.3.1.41
   Butyryl-ACP (n-C4:0ACP) + H+ + Malonyl-[acyl-carrier protein] -> 3-Oxohexanoyl-[acyl-carrier protein] + acyl carrier protein + CO2  (cytosol)
   Genes: HMPREF9604_RS02930 and HMPREF9604_RS02940

91. 3-oxoacyl-[acyl-carrier-protein] reductase (n-C6:0) (3OAR60), EC 1.1.1.100
   3-Oxohexanoyl-[acyl-carrier protein] + H+ + NADPH <-> (R)-3-Hydroxyhexanoyl-[acyl-carrier protein] + NADP+  (cytosol)
   Genes: HMPREF9604_RS08125 or HMPREF9604_RS10760 or HMPREF9604_RS00425

92. 3-hydroxyacyl-[acyl-carrier-protein] dehydratase (n-C6:0) (3HAD60), EC 4.2.1.59
   (R)-3-Hydroxyhexanoyl-[acyl-carrier protein] -> H2O + trans-Hex-2-enoyl-[acyl-carrier protein]  (cytosol)

93. enoyl-[acyl-carrier-protein] reductase (NADH) (n-C6:0) (EAR60x), EC 1.3.1.9
   H+ + NADH + trans-Hex-2-enoyl-[acyl-carrier protein] -> Hexanoyl-ACP (n-C6:0ACP) + NAD+  (cytosol)
   Genes: HMPREF9604_RS10755

94. 3-oxoacyl-[acyl-carrier-protein] synthase (n-C8:0) (3OAS80), EC 2.3.1.41
   H+ + Hexanoyl-ACP (n-C6:0ACP) + Malonyl-[acyl-carrier protein] -> 3-Oxooctanoyl-[acyl-carrier protein] + acyl carrier protein + CO2  (cytosol)
   Genes: HMPREF9604_RS02940 and HMPREF9604_RS02930

95. 3-oxoacyl-[acyl-carrier-protein] reductase (n-C8:0) (3OAR80), EC 1.1.1.100
   3-Oxooctanoyl-[acyl-carrier protein] + H+ + NADPH <-> (R)-3-Hydroxyoctanoyl-[acyl-carrier protein] + NADP+  (cytosol)
   Genes: HMPREF9604_RS08125 or HMPREF9604_RS10760 or HMPREF9604_RS00425

96. 3-hydroxyacyl-[acyl-carrier-protein] dehydratase (n-C8:0) (3HAD80), EC 4.2.1.59
   (R)-3-Hydroxyoctanoyl-[acyl-carrier protein] -> H2O + trans-Oct-2-enoyl-[acyl-carrier protein]  (cytosol)

97. enoyl-[acyl-carrier-protein] reductase (NADH) (n-C8:0) (EAR80x), EC 1.3.1.9
   H+ + NADH + trans-Oct-2-enoyl-[acyl-carrier protein] -> NAD+ + Octanoyl-ACP (n-C8:0ACP)  (cytosol)
   Genes: HMPREF9604_RS10755

98. 3-oxoacyl-[acyl-carrier-protein] synthase (n-C10:0) (3OAS100), EC 2.3.1.41
   H+ + Malonyl-[acyl-carrier protein] + Octanoyl-ACP (n-C8:0ACP) -> 3-Oxodecanoyl-[acyl-carrier protein] + acyl carrier protein + CO2  (cytosol)
   Genes: HMPREF9604_RS02940 and HMPREF9604_RS02930

99. 3-oxoacyl-[acyl-carrier-protein] reductase (n-C10:0) (3OAR100), EC 1.1.1.100
   3-Oxodecanoyl-[acyl-carrier protein] + H+ + NADPH <-> (R)-3-Hydroxydecanoyl-[acyl-carrier protein] + NADP+  (cytosol)
   Genes: HMPREF9604_RS10760 or HMPREF9604_RS08125 or HMPREF9604_RS00425

100. 3-hydroxyacyl-[acyl-carrier-protein] dehydratase (n-C10:0) (3HAD100), EC 4.2.1.59
   (R)-3-Hydroxydecanoyl-[acyl-carrier protein] -> H2O + trans-Dec-2-enoyl-[acyl-carrier protein]  (cytosol)

101. enoyl-[acyl-carrier-protein] reductase (NADH) (n-C10:0) (EAR100x), EC 1.3.1.9
   H+ + NADH + trans-Dec-2-enoyl-[acyl-carrier protein] -> Decanoyl-ACP (n-C10:0ACP) + NAD+  (cytosol)
   Genes: HMPREF9604_RS10755

102. 3-oxoacyl-[acyl-carrier-protein] synthase (n-C12:0) (3OAS120), EC 2.3.1.41
   Decanoyl-ACP (n-C10:0ACP) + H+ + Malonyl-[acyl-carrier protein] -> 3-Oxododecanoyl-[acyl-carrier protein] + acyl carrier protein + CO2  (cytosol)
   Genes: HMPREF9604_RS02930 and HMPREF9604_RS02940

103. 3-oxoacyl-[acyl-carrier-protein] reductase (n-C12:0) (3OAR120), EC 1.1.1.100
   3-Oxododecanoyl-[acyl-carrier protein] + H+ + NADPH <-> (R)-3-Hydroxydodecanoyl-[acyl-carrier protein] + NADP+  (cytosol)
   Genes: HMPREF9604_RS00425 or HMPREF9604_RS10760 or HMPREF9604_RS08125

104. 3-hydroxyacyl-[acyl-carrier-protein] dehydratase (n-C12:0) (3HAD120), EC 4.2.1.59
   (R)-3-Hydroxydodecanoyl-[acyl-carrier protein] -> H2O + trans-Dodec-2-enoyl-[acyl-carrier protein]  (cytosol)

105. enoyl-[acyl-carrier-protein] reductase (NADH) (n-C12:0) (EAR120x), EC 1.3.1.9
   H+ + NADH + trans-Dodec-2-enoyl-[acyl-carrier protein] -> Dodecanoyl-ACP (n-C12:0ACP) + NAD+  (cytosol)
   Genes: HMPREF9604_RS10755

106. 3-oxoacyl-[acyl-carrier-protein] synthase (n-C14:0) (3OAS140), EC 2.3.1.41
   Dodecanoyl-ACP (n-C12:0ACP) + H+ + Malonyl-[acyl-carrier protein] -> 3-Oxotetradecanoyl-[acyl-carrier protein] + acyl carrier protein + CO2  (cytosol)
   Genes: HMPREF9604_RS02930 and HMPREF9604_RS02940

107. 3-oxoacyl-[acyl-carrier-protein] reductase (n-C14:0) (3OAR140), EC 1.1.1.100
   3-Oxotetradecanoyl-[acyl-carrier protein] + H+ + NADPH <-> (R)-3-Hydroxytetradecanoyl-[acyl-carrier protein] + NADP+  (cytosol)
   Genes: HMPREF9604_RS10760 or HMPREF9604_RS08125 or HMPREF9604_RS00425

108. 3-hydroxyacyl-[acyl-carrier-protein] dehydratase (n-C14:0) (3HAD140), EC 4.2.1.59
   (R)-3-Hydroxytetradecanoyl-[acyl-carrier protein] -> H2O + trans-Tetradec-2-enoyl-[acyl-carrier protein]  (cytosol)

109. enoyl-[acyl-carrier-protein] reductase (NADH) (n-C14:0) (EAR140x), EC 1.3.1.9
   H+ + NADH + trans-Tetradec-2-enoyl-[acyl-carrier protein] -> Myristoyl-ACP (n-C14:0ACP) + NAD+  (cytosol)
   Genes: HMPREF9604_RS10755

110. 3-oxoacyl-[acyl-carrier-protein] synthase (n-C16:0) (3OAS160), EC 2.3.1.41
   H+ + Malonyl-[acyl-carrier protein] + Myristoyl-ACP (n-C14:0ACP) -> 3-Oxohexadecanoyl-[acyl-carrier protein] + acyl carrier protein + CO2  (cytosol)
   Genes: HMPREF9604_RS02930 and HMPREF9604_RS02940

111. 3-oxoacyl-[acyl-carrier-protein] reductase (n-C16:0) (3OAR160), EC 1.1.1.100
   3-Oxohexadecanoyl-[acyl-carrier protein] + H+ + NADPH <-> R-3-hydroxypalmitoyl-[acyl-carrier protein] + NADP+  (cytosol)
   Genes: HMPREF9604_RS10760 or HMPREF9604_RS08125 or HMPREF9604_RS00425

112. 3-hydroxyacyl-[acyl-carrier-protein] dehydratase (n-C16:0) (3HAD160), EC 4.2.1.59
   R-3-hydroxypalmitoyl-[acyl-carrier protein] -> H2O + trans-Hexadec-2-enoyl-[acyl-carrier protein]  (cytosol)

113. enoyl-[acyl-carrier-protein] reductase (NADH) (n-C16:0) (EAR160x), EC 1.3.1.9
   H+ + NADH + trans-Hexadec-2-enoyl-[acyl-carrier protein] -> NAD+ + Palmitoyl-ACP (n-C16:0ACP)  (cytosol)
   Genes: HMPREF9604_RS10755

114. 3-oxoacyl-[acyl-carrier-protein] synthase (n-C18:0) (3OAS180), EC 2.3.1.41
   H+ + Malonyl-[acyl-carrier protein] + Palmitoyl-ACP (n-C16:0ACP) -> 3-Oxooctadecanoyl-[acyl-carrier protein] + acyl carrier protein + CO2  (cytosol)
   Genes: HMPREF9604_RS02930 and HMPREF9604_RS02940

115. 3-oxoacyl-[acyl-carrier-protein] reductase (n-C18:0) (3OAR180), EC 1.1.1.100
   3-Oxooctadecanoyl-[acyl-carrier protein] + H+ + NADPH <-> (R)-3-Hydroxyoctadecanoyl-[acyl-carrier protein] + NADP+  (cytosol)
   Genes: HMPREF9604_RS10760 or HMPREF9604_RS08125 or HMPREF9604_RS00425

116. 3-hydroxyacyl-[acyl-carrier-protein] dehydratase (n-C18:0) (3HAD180), EC 4.2.1.59
   (R)-3-Hydroxyoctadecanoyl-[acyl-carrier protein] -> H2O + trans-octadec-2-enoyl-[acyl-carrier protein]  (cytosol)

117. enoyl-[acyl-carrier-protein] reductase (NADH) (n-C18:0) (EAR180x), EC 1.3.1.9
   H+ + NADH + trans-octadec-2-enoyl-[acyl-carrier protein] -> NAD+ + Octadecanoyl-ACP (n-C18:0ACP)  (cytosol)
   Genes: HMPREF9604_RS10755

Genes: HMPREF9604_RS10760, HMPREF9604_RS08125, HMPREF9604_RS00425, HMPREF9604_RS02940, HMPREF9604_RS02930, HMPREF9604_RS10755, WP_002515985.1, HMPREF9604_RS11080, HMPREF9604_RS00860, HMPREF9604_RS06900